Oribacterium_sp._P6A1_[OrispP6A1_FD]-draft (thh32/MiMiC2): L-serine degradation
Organism: Oribacterium sp. P6A1
3 reactions and 2 genes.

- L-Serine -> NH3 + Pyruvate in the cytosol. L-serine ammonia-lyase (EC 4.3.1.19, 4.2.1.16), encoded by scaffold00001_12845_11679 or scaffold00009_61924_61244.
- L-Serine <-> H2O + Dehydroalanine in the cytosol. L-Serine hydro-lyase (deaminating) (EC 4.3.1.17, 4.2.1.13), encoded by scaffold00009_61924_61244.
- H2O + Dehydroalanine -> NH3 + Pyruvate in the cytosol. 2-Aminoacrylate aminohydrolase (EC 4.3.1.17, 4.2.1.13), encoded by scaffold00009_61924_61244.